Biosynthesis of cofactors - Escherichia coli P12b (part 2 of 2)
KEGG pathway elp01240
Organism: Escherichia coli P12b (Prokaryotes > Bacteria > Enterobacteria > Escherichia)
The steps and any description are KEGG's general ones. This genome's genes are matched to them by orthology.

## Pyrimidine ribonucleotide biosynthesis, UMP => UDP/UTP,CDP/CTP (module M00052, complete in this genome)
(1) UMP <=> UDP. ATP + UMP <=> ADP + UDP (R00158, EC 2.7.4.22). Catalysed by uridylate kinase: pyrH (P12B_c0159).
(2) UDP <=> UTP. ATP + UDP <=> ADP + UTP (R00156, EC 2.7.4.6). Catalysed by nucleoside-diphosphate kinase: P12B_c2618.
(3) UTP => CTP. ATP + UTP + Ammonia <=> ADP + Orthophosphate + CTP (R00571, EC 6.3.4.2). Catalysed by CTP synthase: pyrG (P12B_c2878). Alternatively: ATP + UTP + L-Glutamine + H2O <=> ADP + Orthophosphate + CTP + L-Glutamate (R00573, EC 6.3.4.2). Catalysed by CTP synthase: pyrG.
(4) CTP <=> CDP. ATP + CDP <=> ADP + CTP (R00570, EC 2.7.4.6). Catalysed by nucleoside-diphosphate kinase: P12B_c2618.

## NAD biosynthesis, aspartate => quinolinate => NAD (module M00115, complete in this genome)
(1) L-Aspartate => Iminoaspartate. L-Aspartate + Oxygen <=> Iminoaspartate + Hydrogen peroxide (R00481, EC 1.4.3.16). Catalysed by L-aspartate oxidase: nadB (P12B_c2675).
(2) Iminoaspartate => Quinolinate. Quinolinate + 2 H2O + Orthophosphate <=> Iminoaspartate + Glycerone phosphate (R04292, EC 2.5.1.72). Catalysed by quinolinate synthase: nadA (P12B_c0712).
(3) Quinolinate => Nicotinate D-ribonucleotide. Nicotinate D-ribonucleotide + Diphosphate + CO2 <=> Quinolinate + 5-Phospho-alpha-D-ribose 1-diphosphate (R03348, EC 2.4.2.19). Catalysed by nicotinate-nucleotide pyrophosphorylase (carboxylating): nadC (P12B_c0098).
(4) Nicotinate D-ribonucleotide => Deamino-NAD+. ATP + Nicotinate D-ribonucleotide <=> Diphosphate + Deamino-NAD+ (R03005, EC 2.7.7.18). Catalysed by nicotinate-nucleotide adenylyltransferase: nadD (P12B_c0621).
(5) Deamino-NAD+ => NAD+. ATP + Deamino-NAD+ + Ammonia <=> AMP + Diphosphate + NAD+ (R00189, EC 6.3.1.5). Catalysed by NAD+ synthase: nadE (P12B_c1343).

## Pantothenate biosynthesis, valine/L-aspartate => pantothenate (module M00119, complete in this genome)
(1) L-Valine <=> 3-Methyl-2-oxobutanoic acid. L-Valine + 2-Oxoglutarate <=> 3-Methyl-2-oxobutanoic acid + L-Glutamate (R01214, EC 2.6.1.42). Catalysed by branched-chain amino acid aminotransferase: ilvE (P12B_c3900).
(2) 3-Methyl-2-oxobutanoic acid => 2-Dehydropantoate. 5,10-Methylenetetrahydrofolate + 3-Methyl-2-oxobutanoic acid + H2O <=> Tetrahydrofolate + 2-Dehydropantoate (R01226, EC 2.1.2.11). Catalysed by 3-methyl-2-oxobutanoate hydroxymethyltransferase: panB (P12B_c0124).
(3) 2-Dehydropantoate => (R)-Pantoate. (R)-Pantoate + NADP+ <=> 2-Dehydropantoate + NADPH + H+ (R02472, EC 1.1.1.169). Catalysed by 2-dehydropantoate 2-reductase: apbA (P12B_c0437).
(4) New starting compound: L-Aspartate => beta-Alanine. L-Aspartate <=> beta-Alanine + CO2 (R00489, EC 4.1.1.11). Catalysed by aspartate 1-decarboxylase: panD (P12B_c0121).
(5) (R)-Pantoate + beta-Alanine => Pantothenate. ATP + (R)-Pantoate + beta-Alanine <=> AMP + Diphosphate + Pantothenate (R02473, EC 6.3.2.1). Catalysed by pantoate--beta-alanine ligase: panC (P12B_c0123).

## Coenzyme A biosynthesis, pantothenate => CoA (module M00120, complete in this genome)
(1) Pantothenate => D-4'-Phosphopantothenate. ATP + Pantothenate <=> ADP + D-4'-Phosphopantothenate (R03018, EC 2.7.1.33). Catalysed by type I pantothenate kinase: coaA (P12B_c4091).
(2) D-4'-Phosphopantothenate => (R)-4'-Phosphopantothenoyl-L-cysteine. CTP + D-4'-Phosphopantothenate + L-Cysteine <=> CMP + Diphosphate + (R)-4'-Phosphopantothenoyl-L-cysteine (R04231, EC 6.3.2.5). Catalysed by phosphopantothenoylcysteine decarboxylase / phosphopantothenate---cysteine ligase: coaB (P12B_c3767).
(3) (R)-4'-Phosphopantothenoyl-L-cysteine => Pantetheine 4'-phosphate. (R)-4'-Phosphopantothenoyl-L-cysteine <=> Pantetheine 4'-phosphate + CO2 (R03269, EC 4.1.1.36). Catalysed by phosphopantothenoylcysteine decarboxylase / phosphopantothenate---cysteine ligase: coaB.
(4) Pantetheine 4'-phosphate => Dephospho-CoA. ATP + Pantetheine 4'-phosphate <=> Diphosphate + Dephospho-CoA (R03035, EC 2.7.7.3). Catalysed by pantetheine-phosphate adenylyltransferase: coaD (P12B_c3762).
(5) Dephospho-CoA => CoA. ATP + Dephospho-CoA <=> ADP + CoA (R00130, EC 2.7.1.24). Catalysed by dephospho-CoA kinase: coaE (P12B_c0093).

## Biotin biosynthesis, pimeloyl-ACP/CoA => biotin (module M00123, complete in this genome)
(1) Pimeloyl-[acyl-carrier protein] => 8-Amino-7-oxononanoate. Pimeloyl-[acyl-carrier protein] + L-Alanine <=> 8-Amino-7-oxononanoate + Acyl-carrier protein + CO2 (R10124, EC 2.3.1.47). Catalysed by 8-amino-7-oxononanoate synthase: bioF (P12B_c0766), P12B_c3081.
(2) New starting compound: Pimeloyl-CoA => 8-Amino-7-oxononanoate. Pimeloyl-CoA + L-Alanine <=> 8-Amino-7-oxononanoate + CoA + CO2 (R03210, EC 2.3.1.47). Catalysed by 8-amino-7-oxononanoate synthase: bioF, P12B_c3081.
(3) 8-Amino-7-oxononanoate => 7,8-Diaminononanoate. S-Adenosyl-L-methionine + 8-Amino-7-oxononanoate <=> S-Adenosyl-4-methylthio-2-oxobutanoate + 7,8-Diaminononanoate (R03231, EC 2.6.1.62). Catalysed by adenosylmethionine---8-amino-7-oxononanoate aminotransferase: bioA (P12B_c0764).
(4) 7,8-Diaminononanoate => Dethiobiotin. ATP + 7,8-Diaminononanoate + CO2 <=> ADP + Orthophosphate + Dethiobiotin (R03182, EC 6.3.3.3). Catalysed by dethiobiotin synthetase: bioD (P12B_c0768), bioD (P12B_c1489).
(5) Dethiobiotin => Biotin. Dethiobiotin + Sulfur donor + 2 S-Adenosyl-L-methionine + 2 e- + 2 H+ <=> Biotin + 2 L-Methionine + 2 5'-Deoxyadenosine (R01078, EC 2.8.1.6). Catalysed by biotin synthase: bioB (P12B_c0765).

## Molybdenum cofactor biosynthesis, GTP => molybdenum cofactor (module M00880, complete in this genome)
(1) GTP => (8S)-3',8-Cyclo-7,8-dihydroguanosine 5'-triphosphate. GTP + S-Adenosyl-L-methionine + Reduced acceptor <=> (8S)-3',8-Cyclo-7,8-dihydroguanosine 5'-triphosphate + 5'-Deoxyadenosine + L-Methionine + Acceptor (R09394, EC 4.1.99.22). Catalysed by GTP 3',8-cyclase: moaA (P12B_c0771).
(2) (8S)-3',8-Cyclo-7,8-dihydroguanosine 5'-triphosphate => Precursor Z. (8S)-3',8-Cyclo-7,8-dihydroguanosine 5'-triphosphate + H2O <=> Precursor Z + Diphosphate (R11372, EC 4.6.1.17). Catalysed by cyclic pyranopterin monophosphate synthase: moaC (P12B_c0773).
(3) Precursor Z => Molybdopterin. Precursor Z + 2 Thiocarboxy-[sulfur-carrier protein] <=> Molybdopterin + 2 Sulfur-carrier protein (R09395, EC 2.8.1.12). Catalysed by molybdopterin synthase catalytic subunit: moaE (P12B_c0775).
(4) Molybdopterin => Adenylated molybdopterin. ATP + Molybdopterin <=> Diphosphate + Adenylated molybdopterin (R09726, EC 2.7.7.75). Catalysed by molybdopterin adenylyltransferase: moaB (P12B_c0772); molybdopterin adenylyltransferase: mogA (P12B_c0008).
(5) Adenylated molybdopterin => Molybdoenzyme molybdenum cofactor. Adenylated molybdopterin + Molybdate <=> Molybdoenzyme molybdenum cofactor + AMP + H2O (R09735, EC 2.10.1.1). Catalysed by molybdopterin molybdotransferase: moeA (P12B_c0812).

## Adenine ribonucleotide biosynthesis, IMP => ADP,ATP (module M00049, complete in this genome)
(1) IMP => N6-(1,2-Dicarboxyethyl)-AMP. GTP + IMP + L-Aspartate <=> GDP + Orthophosphate + N6-(1,2-Dicarboxyethyl)-AMP (R01135, EC 6.3.4.4). Catalysed by adenylosuccinate synthase: purA (P12B_c4272).
(2) N6-(1,2-Dicarboxyethyl)-AMP => AMP. N6-(1,2-Dicarboxyethyl)-AMP <=> Fumarate + AMP (R01083, EC 4.3.2.2). Catalysed by adenylosuccinate lyase: purB (P12B_c1975).
(3) AMP => ADP. ATP + AMP <=> 2 ADP (R00127, EC 2.7.4.3). Catalysed by adenylate kinase: P12B_c0486.
(4) ADP => ATP. ATP + NDP <=> ADP + Nucleoside triphosphate (R00331, EC 2.7.4.6). Catalysed by nucleoside-diphosphate kinase: P12B_c2618.

## Lipoic acid biosynthesis, plants and bacteria, octanoyl-ACP => dihydrolipoyl-E2/H (module M00881, complete in this genome)
(1) Octanoyl-[acp] => [Lipoyl-carrier protein E2]-N6-octanoyl-L-lysine. Octanoyl-[acp] + Lipoyl-carrier protein E2 <=> [Lipoyl-carrier protein E2]-N6-octanoyl-L-lysine + Acyl-carrier protein (R12427, EC 2.3.1.181). Catalysed by lipoyl(octanoyl) transferase: lipB (P12B_c0613).
(2) [Lipoyl-carrier protein E2]-N6-octanoyl-L-lysine => Enzyme N6-(dihydrolipoyl)lysine. [Lipoyl-carrier protein E2]-N6-octanoyl-L-lysine + [Fe-S] cluster scaffold protein carrying a [4Fe-4S]2+ cluster + 2 S-Adenosyl-L-methionine + 2 Reduced [2Fe-2S] ferredoxin + 8 H+ <=> Enzyme N6-(dihydrolipoyl)lysine + [Fe-S] cluster scaffold protein + 2 Hydrogen sulfide + 4 Fe2+ + 2 L-Methionine + 2 5'-Deoxyadenosine + 2 Oxidized [2Fe-2S] ferredoxin (R12423, EC 2.8.1.8). Catalysed by lipoyl synthase: lipA (P12B_c0610).
(3) From the substrate of step 1: Octanoyl-[acp] => [Glycine cleavage system H]-N6-octanoyl-L-lysine. Octanoyl-[acp] + Glycine cleavage system H <=> [Glycine cleavage system H]-N6-octanoyl-L-lysine + Acyl-carrier protein (R12428, EC 2.3.1.181). Catalysed by lipoyl(octanoyl) transferase: lipB.
(4) [Glycine cleavage system H]-N6-octanoyl-L-lysine => Dihydrolipoylprotein. [Glycine cleavage system H]-N6-octanoyl-L-lysine + [Fe-S] cluster scaffold protein carrying a [4Fe-4S]2+ cluster + 2 S-Adenosyl-L-methionine + 2 Reduced [2Fe-2S] ferredoxin + 8 H+ <=> Dihydrolipoylprotein + [Fe-S] cluster scaffold protein + 2 Hydrogen sulfide + 4 Fe2+ + 2 L-Methionine + 2 5'-Deoxyadenosine + 2 Oxidized [2Fe-2S] ferredoxin (R12424, EC 2.8.1.8). Catalysed by lipoyl synthase: lipA.

## Glutathione biosynthesis, glutamate => glutathione (module M00118, complete in this genome)
(1) L-Glutamate => gamma-L-Glutamyl-L-cysteine. ATP + L-Glutamate + L-Cysteine <=> ADP + Orthophosphate + gamma-L-Glutamyl-L-cysteine (R00894, EC 6.3.2.2). Catalysed by glutamate---cysteine ligase: gshA (P12B_c2795).
(2) gamma-L-Glutamyl-L-cysteine => Glutathione. ATP + gamma-L-Glutamyl-L-cysteine + Glycine <=> ADP + Orthophosphate + Glutathione (R00497, EC 6.3.2.3). Catalysed by glutathione synthase: gshB (P12B_c3036).

## Thiamine biosynthesis, prokaryotes, AIR (+ DXP/tyrosine) => TMP/TPP (module M00127, partly present)
(1) Sulfur-carrier protein => Adenylyl-[sulfur-carrier protein]. Sulfur-carrier protein + ATP <=> Adenylyl-[sulfur-carrier protein] + Diphosphate (R07459, EC 2.7.7.73). Catalysed by sulfur carrier protein ThiS adenylyltransferase: thiF (P12B_c4104).
(2) Adenylyl-[sulfur-carrier protein] => Thiocarboxy-[sulfur-carrier protein]. [Enzyme]-S-sulfanylcysteine + Adenylyl-[sulfur-carrier protein] + Reduced acceptor <=> AMP + Thiocarboxy-[sulfur-carrier protein] + [Enzyme]-cysteine + Acceptor (R07461, EC 2.8.1.4). Catalysed by tRNA uracil 4-sulfurtransferase: thiI (P12B_c0435).
(3) New starting compound: L-Tyrosine => Iminoglycine. L-Tyrosine + S-Adenosyl-L-methionine + Reduced acceptor <=> Iminoglycine + 4-Cresol + 5'-Deoxyadenosine + L-Methionine + Acceptor (R10246, EC 4.1.99.19). Catalysed by 2-iminoacetate synthase: thiH (P12B_c4102).
(4) 1-Deoxy-D-xylulose 5-phosphate + Iminoglycine + Thiocarboxy-[sulfur-carrier protein] => 2-[(2R,5Z)-2-Carboxy-4-methylthiazol-5(2H)-ylidene]ethyl phosphate. 1-Deoxy-D-xylulose 5-phosphate + Iminoglycine + Thiocarboxy-[sulfur-carrier protein] <=> 2-[(2R,5Z)-2-Carboxy-4-methylthiazol-5(2H)-ylidene]ethyl phosphate + Sulfur-carrier protein + 2 H2O (R10247, EC 2.8.1.10). Catalysed by thiazole synthase: thiG (P12B_c4103).
(5) 2-[(2R,5Z)-2-Carboxy-4-methylthiazol-5(2H)-ylidene]ethyl phosphate => 2-(2-Carboxy-4-methylthiazol-5-yl)ethyl phosphate. Reaction R09977. No gene is listed for this step.
(6) New starting compound: Aminoimidazole ribotide => 4-Amino-2-methyl-5-(phosphooxymethyl)pyrimidine. Aminoimidazole ribotide + S-Adenosyl-L-methionine <=> 4-Amino-2-methyl-5-(phosphooxymethyl)pyrimidine + 5'-Deoxyadenosine + L-Methionine + Formate + CO (R03472, EC 4.1.99.17). Catalysed by phosphomethylpyrimidine synthase: thiC (P12B_c4106).
(7) 4-Amino-2-methyl-5-(phosphooxymethyl)pyrimidine => 4-Amino-5-hydroxymethyl-2-methylpyrimidine diphosphate. ATP + 4-Amino-2-methyl-5-(phosphooxymethyl)pyrimidine <=> ADP + 4-Amino-5-hydroxymethyl-2-methylpyrimidine diphosphate (R04509, EC 2.7.4.7). Catalysed by hydroxymethylpyrimidine/phosphomethylpyrimidine kinase: thiD (P12B_c2201).
(8) 4-Amino-5-hydroxymethyl-2-methylpyrimidine diphosphate + 2-(2-Carboxy-4-methylthiazol-5-yl)ethyl phosphate => Thiamin monophosphate. 4-Amino-5-hydroxymethyl-2-methylpyrimidine diphosphate + 2-(2-Carboxy-4-methylthiazol-5-yl)ethyl phosphate <=> Thiamin monophosphate + Diphosphate + CO2 (R10712, EC 2.5.1.3). Catalysed by thiamine-phosphate pyrophosphorylase: thiE (P12B_c4105).
(9) Thiamin monophosphate => Thiamin diphosphate. ATP + Thiamin monophosphate <=> ADP + Thiamin diphosphate (R00617, EC 2.7.4.16). Catalysed by thiamine-monophosphate kinase: thiL (P12B_c0429).

## Cobalamin biosynthesis, cobyrinate a,c-diamide => cobalamin (module M00122, partly present)
(1) Cob(II)yrinate a,c diamide => Adenosyl cobyrinate a,c diamide. 2 ATP + 2 Cob(II)yrinate a,c diamide + [Reduced NADPH---hemoprotein reductase] <=> 2 Triphosphate + 2 Adenosyl cobyrinate a,c diamide + [Oxidized NADPH---hemoprotein reductase] (R12184, EC 2.5.1.17). Catalysed by cob(I)alamin adenosyltransferase: btuR (P12B_c1821).
(2) Adenosyl cobyrinate a,c diamide => Adenosyl cobyrinate hexaamide. Reaction R05225. No gene is listed for this step.
(3) Adenosyl cobyrinate hexaamide => Adenosyl cobinamide. Reaction R07302. No gene is listed for this step.
(4) Adenosyl cobinamide => Adenosyl cobinamide phosphate. Adenosyl cobinamide + ATP <=> Adenosyl cobinamide phosphate + ADP (R05221, EC 2.7.1.156). Catalysed by adenosylcobinamide kinase / adenosylcobinamide-phosphate guanylyltransferase: cobU (P12B_c1025). Alternatively: Adenosyl cobinamide + GTP <=> Adenosyl cobinamide phosphate + GDP (R06558, EC 2.7.1.156). Catalysed by adenosylcobinamide kinase / adenosylcobinamide-phosphate guanylyltransferase: cobU.
(5) Adenosyl cobinamide phosphate => Adenosine-GDP-cobinamide. Adenosyl cobinamide phosphate + GTP <=> Adenosine-GDP-cobinamide + Diphosphate (R05222, EC 2.7.7.62). Catalysed by adenosylcobinamide kinase / adenosylcobinamide-phosphate guanylyltransferase: cobU.
(6) New starting compound: Dimethylbenzimidazole => N1-(5-Phospho-alpha-D-ribosyl)-5,6-dimethylbenzimidazole. Nicotinate D-ribonucleotide + Dimethylbenzimidazole <=> Nicotinate + N1-(5-Phospho-alpha-D-ribosyl)-5,6-dimethylbenzimidazole + H+ (R04148, EC 2.4.2.21). Catalysed by nicotinate-nucleotide--dimethylbenzimidazole phosphoribosyltransferase: cobT (P12B_c1027).
(7) N1-(5-Phospho-alpha-D-ribosyl)-5,6-dimethylbenzimidazole => alpha-Ribazole. N1-(5-Phospho-alpha-D-ribosyl)-5,6-dimethylbenzimidazole + H2O <=> alpha-Ribazole + Orthophosphate (R04594, EC 3.1.3.73). Catalysed by alpha-ribazole phosphatase: cobC (P12B_c0620).
(8) Adenosine-GDP-cobinamide + alpha-Ribazole => Cobamide coenzyme. Cobamide coenzyme + GMP <=> Adenosine-GDP-cobinamide + alpha-Ribazole (R05223, EC 2.7.8.26). Catalysed by adenosylcobinamide-GDP ribazoletransferase: cobS (P12B_c1026).

## Further reactions
* Coproporphyrin III => Fe-coproporphyrin III. Fe-coproporphyrin III + 2 H+ <=> Coproporphyrin III + Fe2+ (R11329, EC 4.99.1.9). Catalysed by protoporphyrin/coproporphyrin ferrochelatase: hemH.
* D-Fructose 6-phosphate => D-Mannose 6-phosphate. D-Mannose 6-phosphate <=> D-Fructose 6-phosphate (R00772, EC 5.3.1.8). Catalysed by mannose-6-phosphate isomerase: manA (P12B_c1471).
* D-Glucose 1-phosphate => UDP-glucose. UTP + D-Glucose 1-phosphate <=> Diphosphate + UDP-glucose (R00289, EC 2.7.7.9). Catalysed by UTP--glucose-1-phosphate uridylyltransferase: galU (P12B_c1903), galF (P12B_c2144).
* UDP-glucose => UDP-glucuronate. UDP-glucose + H2O + 2 NAD+ <=> UDP-glucuronate + 2 NADH + 2 H+ (R00286, EC 1.1.1.22). Catalysed by UDPglucose 6-dehydrogenase: P12B_c2132.
* beta-D-Glucuronoside => D-Glucuronate. H2O + beta-D-Glucuronoside <=> D-Glucuronate + Alcohol (R01478, EC 3.2.1.31). Catalysed by beta-glucuronidase: uidA (P12B_c1466).
* Thiamin monophosphate => Thiamine. Thiamin monophosphate + H2O <=> Thiamine + Orthophosphate (R02135, EC 3.1.3.1). Catalysed by alkaline phosphatase: phoA.
* 8-Amino-7-(carboxyamino)nonanoate => Dethiobiotin. 8-Amino-7-(carboxyamino)nonanoate + ATP <=> Dethiobiotin + ADP + Orthophosphate (R12934, EC 6.3.3.3). Catalysed by dethiobiotin synthetase: bioD.
* 5,10-Methylenetetrahydrofolate <=> 5,10-Methenyltetrahydrofolate. 5,10-Methylenetetrahydrofolate + NADP+ <=> 5,10-Methenyltetrahydrofolate + NADPH (R01220, EC 1.5.1.5). Catalysed by methylenetetrahydrofolate dehydrogenase (NADP+) / methenyltetrahydrofolate cyclohydrolase: folD (P12B_c0542).
* 5,10-Methenyltetrahydrofolate <=> 10-Formyltetrahydrofolate. 5,10-Methenyltetrahydrofolate + H2O <=> 10-Formyltetrahydrofolate + H+ (R01655, EC 3.5.4.9). Catalysed by methylenetetrahydrofolate dehydrogenase (NADP+) / methenyltetrahydrofolate cyclohydrolase: folD.
* Chorismate => 4-Amino-4-deoxychorismate. Chorismate + L-Glutamine <=> 4-Amino-4-deoxychorismate + L-Glutamate (R01716, EC 2.6.1.85). Catalysed by para-aminobenzoate synthetase component II: pabA (P12B_c3460); para-aminobenzoate synthetase component I: pabB (P12B_c1270).
* 4-Amino-4-deoxychorismate => 4-Aminobenzoate. 4-Amino-4-deoxychorismate <=> 4-Aminobenzoate + Pyruvate (R05553, EC 4.1.3.38). Catalysed by 4-amino-4-deoxychorismate lyase: pabC (P12B_c2011).
* Phylloquinone => Phylloquinol. Phylloquinone + NADH + H+ <=> Phylloquinol + NAD+ (R03816, EC 1.6.5.2). Catalysed by NAD(P)H dehydrogenase (quinone): wrbA (P12B_c0990); NAD(P)H dehydrogenase (quinone): ytfG (P12B_c4318).
* Heme => Heme O. Heme + H2O + trans,trans-Farnesyl diphosphate <=> Heme O + Diphosphate (R07411, EC 2.5.1.141). Catalysed by heme o synthase: cyoE (P12B_c0440).
* GTP => 7,8-Dihydroneopterin 3'-triphosphate. GTP + H2O <=> 7,8-Dihydroneopterin 3'-triphosphate + Formate (R00424, EC 3.5.4.16). Catalysed by GTP cyclohydrolase IA: folE.
* 7,8-Dihydroneopterin 3'-triphosphate => 6-Pyruvoyltetrahydropterin. 7,8-Dihydroneopterin 3'-triphosphate <=> 6-Pyruvoyltetrahydropterin + Triphosphate (R04286, EC 4.2.3.12). Catalysed by 6-pyruvoyltetrahydropterin/6-carboxytetrahydropterin synthase: ygcM (P12B_c2864).
* 4-Methyl-5-(2-phosphooxyethyl)thiazole + 4-Amino-5-hydroxymethyl-2-methylpyrimidine diphosphate => Thiamin monophosphate. 4-Amino-5-hydroxymethyl-2-methylpyrimidine diphosphate + 4-Methyl-5-(2-phosphooxyethyl)thiazole <=> Diphosphate + Thiamin monophosphate (R03223, EC 2.5.1.3). Catalysed by thiamine-phosphate pyrophosphorylase: thiE.
* Menaquinone => Menaquinol. Menaquinone + H+ + NADH <=> Menaquinol + NAD+ (R02964, EC 1.6.5.2). Catalysed by NAD(P)H dehydrogenase (quinone): wrbA; NAD(P)H dehydrogenase (quinone): ytfG.
* NAD+ => NADP+. ATP + NAD+ <=> ADP + NADP+ (R00104, EC 2.7.1.23). Catalysed by NAD+ kinase: ppnK (P12B_c2709).
* Dihydrofolate <=> Folate. Dihydrofolate + NAD+ <=> Folate + NADH + H+ (R02235, EC 1.5.1.3). Catalysed by dihydrofolate reductase: folA.
* Folate => Tetrahydrofolate. Tetrahydrofolate + 2 NAD+ <=> Folate + 2 NADH + 2 H+ (R00937, EC 1.5.1.3). Catalysed by dihydrofolate reductase: folA.
* Tetrahydrofolate <=> THF-L-glutamate. ATP + Tetrahydrofolate + L-Glutamate <=> ADP + Orthophosphate + THF-L-glutamate (R00942, EC 6.3.2.17). Catalysed by dihydrofolate synthase / folylpolyglutamate synthase: folC.
* Folate => Tetrahydrofolate. Tetrahydrofolate + 2 NADP+ <=> Folate + 2 NADPH + 2 H+ (R00940, EC 1.5.1.3). Catalysed by dihydrofolate reductase: folA.
* Dihydrofolate <=> Folate. Dihydrofolate + NADP+ <=> Folate + NADPH + H+ (R02236, EC 1.5.1.3). Catalysed by dihydrofolate reductase: folA.
* 4-Amino-5-hydroxymethyl-2-methylpyrimidine => 4-Amino-2-methyl-5-(phosphooxymethyl)pyrimidine. ATP + 4-Amino-5-hydroxymethyl-2-methylpyrimidine <=> ADP + 4-Amino-2-methyl-5-(phosphooxymethyl)pyrimidine (R03471, EC 2.7.1.49). Catalysed by hydroxymethylpyrimidine/phosphomethylpyrimidine kinase: thiD.
* 5-(2-Hydroxyethyl)-4-methylthiazole => 4-Methyl-5-(2-phosphooxyethyl)thiazole. ATP + 5-(2-Hydroxyethyl)-4-methylthiazole <=> ADP + 4-Methyl-5-(2-phosphooxyethyl)thiazole (R04448, EC 2.7.1.50). Catalysed by hydroxyethylthiazole kinase: thiM (P12B_c2202).
* Enzyme N6-(dihydrolipoyl)lysine <=> Enzyme N6-(lipoyl)lysine. Enzyme N6-(dihydrolipoyl)lysine + NAD+ <=> Enzyme N6-(lipoyl)lysine + NADH + H+ (R07618, EC 1.8.1.4). Catalysed by dihydrolipoyl dehydrogenase: lpdA (P12B_c0105).
* Pyridoxal <=> Pyridoxal phosphate. ATP + Pyridoxal <=> ADP + Pyridoxal phosphate (R00174, EC 2.7.1.35). Catalysed by pyridoxine kinase: pdxY (P12B_c1445), pdxK (P12B_c2530).
* L-Methionine => S-Adenosyl-L-methionine. Orthophosphate + Diphosphate + S-Adenosyl-L-methionine <=> ATP + L-Methionine + H2O (R00177, EC 2.5.1.6). Catalysed by S-adenosylmethionine synthetase: metK (P12B_c3031).
* Nicotinamide => Nicotinate. Nicotinamide + H2O <=> Nicotinate + Ammonia (R01268, EC 3.5.1.19). Catalysed by nicotinamidase/pyrazinamidase: P12B_c1312.
* Nicotinate => Nicotinate D-ribonucleotide. Nicotinate D-ribonucleotide + Diphosphate + ADP + Orthophosphate <=> Nicotinate + 5-Phospho-alpha-D-ribose 1-diphosphate + ATP + H2O + H+ (R01724, EC 6.3.4.21). Catalysed by nicotinate phosphoribosyltransferase: pncB (P12B_c0918).
* Cob(I)alamin => Cobamide coenzyme. ATP + Cob(I)alamin <=> Triphosphate + Cobamide coenzyme (R01492, EC 2.5.1.154, 2.5.1.17). Catalysed by ethanolamine utilization cobalamin adenosyltransferase: eutT (P12B_c2561); cob(I)alamin adenosyltransferase: btuR.
* Pyridoxine <=> Pyridoxine phosphate. ATP + Pyridoxine <=> ADP + Pyridoxine phosphate (R01909, EC 2.7.1.35). Catalysed by pyridoxine kinase: pdxY, pdxK.
* L-Cysteine => [Enzyme]-S-sulfanylcysteine. [Enzyme]-cysteine + L-Cysteine <=> [Enzyme]-S-sulfanylcysteine + L-Alanine (R07460, EC 2.8.1.7). Catalysed by cysteine desulfurase: yfhO (P12B_c2630).
* Octanoic acid => [Lipoyl-carrier protein E2]-N6-octanoyl-L-lysine. ATP + Octanoic acid + Lipoyl-carrier protein E2 <=> [Lipoyl-carrier protein E2]-N6-octanoyl-L-lysine + AMP + Diphosphate (R12429, EC 6.3.1.20). Catalysed by lipoate---protein ligase: lplA (P12B_c4461).
* 7,8-Dihydrobiopterin => Tetrahydrobiopterin. Tetrahydrobiopterin + NADP+ <=> 7,8-Dihydrobiopterin + NADPH + H+ (R11765, EC 1.5.1.3). Catalysed by dihydrofolate reductase: folA.
* THF-polyglutamate <=> THF-polyglutamate. ATP + THF-polyglutamate(n) + L-Glutamate <=> ADP + Orthophosphate + THF-polyglutamate(n+1) (R04241, EC 6.3.2.17). Catalysed by dihydrofolate synthase / folylpolyglutamate synthase: folC.

## Other genes on the map
* P12B_c3275: hypothetical protein [K24843]

## Modules complete in this genome
* Riboflavin biosynthesis, plants and bacteria, GTP => riboflavin/FMN/FAD (M00125)
* Tetrahydrofolate biosynthesis, GTP => THF (M00126)
* Adenine ribonucleotide biosynthesis, IMP => ADP,ATP (M00049)
* De novo pyrimidine biosynthesis, glutamine (+ PRPP) => UMP (M00051)
* Pyrimidine ribonucleotide biosynthesis, UMP => UDP/UTP,CDP/CTP (M00052)
* NAD biosynthesis, aspartate => quinolinate => NAD (M00115)
* Menaquinone biosynthesis, chorismate (+ polyprenyl-PP) => menaquinol (M00116)
* Ubiquinone biosynthesis, prokaryotes, chorismate (+ polyprenyl-PP) => ubiquinol (M00117)
* Glutathione biosynthesis, glutamate => glutathione (M00118)
* Pantothenate biosynthesis, valine/L-aspartate => pantothenate (M00119)
* Coenzyme A biosynthesis, pantothenate => CoA (M00120)
* Heme biosynthesis, plants and bacteria, glutamate => heme (M00121)
* Biotin biosynthesis, pimeloyl-ACP/CoA => biotin (M00123)
* Pyridoxal phosphate biosynthesis, erythrose-4P => pyridoxal-P (M00124)
* Pimeloyl-ACP biosynthesis, BioC-BioH pathway, malonyl-ACP => pimeloyl-ACP (M00572)
* Siroheme biosynthesis, glutamyl-tRNA => siroheme (M00846)
* Lipoic acid biosynthesis, plants and bacteria, octanoyl-ACP => dihydrolipoyl-E2/H (M00881)
* Molybdenum cofactor biosynthesis, GTP => molybdenum cofactor (M00880)
* Ubiquinone biosynthesis, O2-independent, prokaryotes, chorismate (+ polyprenyl-PP) => ubiquinol (M00989)
